# Cardiolipin Biosynthesis CL(20:2(11Z,14Z)/18:2(9Z,12Z)/20:5(5Z,8Z,11Z,14Z,17Z)/18:2(9Z,12Z)) (SMP0703586)

Organism: Rattus norvegicus
Category: Metabolite Pathway / Metabolic

## Description
Cardiolipin (CL) is an important component of the inner mitochondrial membrane where it constitutes about 20% of the total lipid composition. It is essential for the optimal function of numerous enzymes that are involved in mitochondrial energy metabolism (Wikipedia). Cardiolipin biosynthesis occurs mainly in the mitochondria, but there also exists an alternative synthesis route for CDP-diacylglycerol that takes place in the endoplasmic reticulum. This second route may supplement this pathway. All membrane-localized enzymes are coloured dark green in the image. First, dihydroxyacetone phosphate (or glycerone phosphate) from glycolysis is used by the cytosolic enzyme glycerol-3-phosphate dehydrogenase [NAD(+)] to synthesize sn-glycerol 3-phosphate. Second, the mitochondrial outer membrane enzyme glycerol-3-phosphate acyltransferase esterifies an acyl-group to the sn-1 position of sn-glycerol 3-phosphate to form 1-acyl-sn-glycerol 3-phosphate (lysophosphatidic acid or LPA). Third, the enzyme 1-acyl-sn-glycerol-3-phosphate acyltransferase converts LPA into phosphatidic acid (PA or 1,2-diacyl-sn-glycerol 3-phosphate) by esterifying an acyl-group to the sn-2 position of the glycerol backbone. PA is then transferred to the inner mitochondrial membrane to continue cardiolipin synthesis. Fourth, magnesium-dependent phosphatidate cytidylyltransferase catalyzes the conversion of PA into CDP-diacylglycerol. Fifth, CDP-diacylglycerol--glycerol-3-phosphate 3-phosphatidyltransferase synthesizes phosphatidylglycerophosphate (PGP). Sixth, phosphatidylglycerophosphatase and protein-tyrosine phosphatase dephosphorylates PGP to form phosphatidylglycerol (PG). Last, cardiolipin synthase catalyzes the synthesis of cardiolipin by transferring a phosphatidyl group from a second CDP-diacylglycerol to PG. It requires a divalent metal cation cofactor.

## References
PMID 15057822, PMID 22673903, PMID 15489334, PMID 15632090